One subsystem of AGORA2 Escherichia coli p0305293 4, a genome-scale metabolic model of Escherichia coli p0305293 4, version 2.01: 7 reactions and 11 genes.

1. N-acetylglutamate synthase, EC 2.3.1.1
   Acetyl-CoA + L-glutamate => N-acetyl-L-glutamate(2-) + Coenzyme A + proton  (cytosol)
   Genes: 1116092.3.3361_1.peg or 1116092.3.3362_1.peg

2. Acetylornithine deacetylase, reversible, EC 3.5.1.14, 3.5.1.16
   N(2)-acetyl-L-ornithine + Water <=> Acetate + Ornithine  (cytosol)
   Genes: 1116092.3.1795_14.peg or 1116092.3.2271_10.peg or 1116092.3.3170_14.peg or 1116092.3.3949_8.peg

3. ornithine carbamoyltransferase, EC 2.1.3.3
   Carbamoyl phosphate + Ornithine <=> L-citrulline + proton + hydrogenphosphate  (cytosol)
   Genes: 1116092.3.4894_21.peg

4. Ornithine Decarboxylase, EC 4.1.1.17
   proton + Ornithine => Carbon dioxide + Putrescine  (cytosol)
   Genes: ECP03052934_RS18120 or ECP03052934_RS05460

5. Spermidine Synthase, EC 2.5.1.16
   S-Adenosylmethioninamine + Putrescine => 5-Methylthioadenosine + proton + Spermidine  (cytosol)
   Genes: ECP03052934_RS02720

6. N-acetyl-g-glutamyl-phosphate reductase, EC 1.2.1.38
   2-acetamido-5-oxopentanoate + Nicotinamide adenine dinucleotide phosphate + hydrogenphosphate <=> N-acetyl-L-gamma-glutamyl phosphate(3-) + proton + Nicotinamide adenine dinucleotide phosphate - reduced  (cytosol)
   Genes: 1116092.3.4590_5.peg

7. L-Glutamate 5-Semialdehyde Dehydratase (Spontaneous)
   L-Glutamate 5-semialdehyde => 1-Pyrroline-5-carboxylate + Water + proton  (cytosol)

Subsystem: Urea cycle